1496.5993.PATRIC.KEGGprot.bhi (csbl/cdifficile_diet_interactions): Chloroalkane and chloroalkene degradation
Organism: an organism or community that the file does not name
7 reactions and 9 genes.
The model file names no subsystems; reactions are grouped by the subsystem or pathway that their identifiers have in BiGG, VMH, KEGG or MetaCyc, so a group may be only a fragment of its pathway.
Identifiers like mzi:HWN40_01995 are KEGG genes, often of other species, which seem to stand in for this genome's matching genes.

- Ethyne + H2O + ATP + H+ + Reducedferredoxin ⇌ Ethylene + ADP + Phosphate + Oxidizedferredoxin in the cytosol. Reduced Ferredoxin:Acetylene Oxidoreductase (Atp-Hydrolysing) (EC 1.18.6.1), encoded by mzi:HWN40_01995 or metf:CFE53_03355.
- PCE + H+ ⇌ TCE + Cl- in the cytosol. rxn03790 (EC 1.97.1.8), encoded by shal:SHALO_1495.
- TCE + H+ ⇌ cis-1,2-Dichloroethene + Cl- in the cytosol. rxn03792 (EC 1.97.1.8), encoded by shal:SHALO_1495.
- H+ + TCE ⇌ trans-1,2-Dichloroethene + Cl- in the cytosol. rxn03791 (EC 1.97.1.8), encoded by shal:SHALO_1495.
- cis-3-Chloro-2-propene-1-ol + NAD ⇌ cis-3-Chloroallyl aldehyde + NADH + H+ in the cytosol. cis-3-Chloro-2-propene-1-ol:NAD+ oxidoreductase (EC 1.1.1.1), encoded by pdc:CDIF630_03250 or pdc:CDIF630_03291 or toc:Toce_0214 or cdf:CD630_03340 or pfu:PF0075.
- H2O + cis-3-Chloroallyl aldehyde → cis-3-Chloroacrylic acid + 3 H+ in the cytosol. rxn06890 (EC 1.2.1.3), encoded by cdf:CD630_22060.
- 2-Chloroethanal + H2O + NAD ⇌ Chloroacetic acid + NADH + 2 H+ in the cytosol. Chloroacetaldehyde:NAD+ oxidoreductase (EC 1.2.1.-, 1.2.1.3), encoded by cdf:CD630_22060.